Lactobacillus plantarum strain DmCS_001 (Tjmoutinho/Lactobacillus): Primary bile acid biosynthesis
Organism: Lactiplantibacillus plantarum
6 reactions and 5 genes.
The model file names no subsystems; reactions are grouped by the subsystem or pathway that their identifiers have in BiGG, VMH, KEGG or MetaCyc, so a group may be only a fragment of its pathway.

- H2O + Taurochenodeoxycholate <=> Taurine + Chenodiol in the cytosol. chenodeoxycholoyltaurine amidohydrolase (EC 3.5.1.24, 3.5.1.74), encoded by 1590_._143_._peg_._227.
- H2O + Taurocholate <=> Taurine + Cholate in the cytosol. Taurocholate amidohydrolase (EC 3.5.1.24), encoded by 1590_._143_._peg_._227.
- H2O + Glycocholate <=> Glycine + Cholate in the cytosol. Glycocholate amidohydrolase (EC 3.5.1.24), encoded by 1590_._143_._peg_._227.
- H2O + Glycochenodeoxycholate <=> Glycine + Chenodiol in the cytosol. Glycochenodeoxycholate amidohydrolase (EC 3.5.1.24), encoded by 1590_._143_._peg_._227.
- Propionyl-CoA + Choloyl-CoA <=> CoA + 3alpha,7alpha,12alpha-Trihydroxy-5beta-24-oxocholestanoyl-CoA in the cytosol. 3alpha,7alpha,12alpha-trihydroxy-5beta-cholanoyl-CoA:propanoyl-CoA C-acyltransferase (EC 2.3.1.176), encoded by 1590_._143_._peg_._1818 or 1590_._143_._peg_._184 or 1590_._143_._peg_._2311 or 1590_._143_._peg_._583.
- Propionyl-CoA + Chenodeoxycholoyl-CoA <=> CoA + 3alpha,7alpha-Dihydroxy-5beta-24-oxocholestanoyl-CoA in the cytosol. Propanoyl-CoA:acetyl-CoA C-acyltransferase (EC 2.3.1.176), encoded by 1590_._143_._peg_._1818 or 1590_._143_._peg_._184 or 1590_._143_._peg_._2311 or 1590_._143_._peg_._583.

Genes: 1590_._143_._peg_._227, 1590_._143_._peg_._1818, 1590_._143_._peg_._184, 1590_._143_._peg_._2311, 1590_._143_._peg_._583